# Metabolic pathways - Cydia strobilella (spruce-seed moth) (part 8 of 9)
KEGG pathway cstb01100
Organism: Cydia strobilella (spruce-seed moth) (Eukaryotes > Animals > Insects > Lepidoptera)
Derived from the reference map by orthology, which does not show that the pathway is active here.

[Further reactions]
* L-Normetanephrine <=> 3-Methoxy-4-hydroxyphenylglycolaldehyde. L-Normetanephrine + H2O + Oxygen <=> 3-Methoxy-4-hydroxyphenylglycolaldehyde + Ammonia + Hydrogen peroxide (R04893, EC 1.4.3.4). Catalysed by monoamine oxidase: shps.
* L-Glutamate 5-semialdehyde <=> L-Glutamate. L-Glutamate 5-semialdehyde + NAD+ + H2O <=> L-Glutamate + NADH + H+ (R00245, EC 1.2.1.88). Catalysed by 1-pyrroline-5-carboxylate dehydrogenase: P5CDh1.
* 3'-Phosphoadenylyl sulfate <=> Adenylyl sulfate. 3'-Phosphoadenylyl sulfate + H2O <=> Adenylyl sulfate + Orthophosphate (R00508, EC 3.1.3.7). Catalysed by 3'(2'), 5'-bisphosphate nucleotidase: 134748314; Golgi-resident PAP phosphatase: 134745569.
* D-Galactose <=> Galactitol. D-Galactose + NADH + H+ <=> Galactitol + NAD+ (R01093, EC 1.1.1.21). Catalysed by aldehyde reductase: 134752012, 134752014.
* D-Galactose <=> Galactitol. D-Galactose + NADPH + H+ <=> Galactitol + NADP+ (R01095, EC 1.1.1.21). Catalysed by aldehyde reductase: 134752012, 134752014.
* Lactose <=> alpha-D-Glucose + D-Galactose. Lactose + H2O <=> alpha-D-Glucose + D-Galactose (R01678, EC 3.2.1.23). Catalysed by beta-galactosidase: 134742101.
* 1-Alkyl-2-acylglycerol <=> 1-Alkyl-2-acylglycerophosphoethanolamine. CDP-ethanolamine + 1-Alkyl-2-acylglycerol <=> CMP + 1-Alkyl-2-acylglycerophosphoethanolamine (R06364, EC 2.7.8.1). Catalysed by ethanolaminephosphotransferase: 134747718, 134750856, 134751157; choline/ethanolamine phosphotransferase: bbc.
* sn-Glycerol 3-phosphate <=> Glycerone phosphate. sn-Glycerol 3-phosphate + NAD+ <=> Glycerone phosphate + NADH + H+ (R00842, EC 1.1.1.8). Catalysed by glycerol-3-phosphate dehydrogenase (NAD+): Gpdh1 (134743766).
* sn-Glycerol 3-phosphate <=> Glycerol. ATP + Glycerol <=> ADP + sn-Glycerol 3-phosphate (R00847, EC 2.7.1.30). Catalysed by glycerol kinase: Gk-2 (134742110), Gk1 (134753894), Gk2 (134754275).
* sn-Glycerol 3-phosphate <=> Glycerone phosphate. sn-Glycerol 3-phosphate + FAD <=> Glycerone phosphate + FADH2 (R00848, EC 1.1.5.3). Catalysed by glycerol-3-phosphate dehydrogenase: Gpo1 (134740784).
* Acylglycerone phosphate <=> O-Alkylglycerone phosphate. Acylglycerone phosphate + Long-chain alcohol <=> O-Alkylglycerone phosphate + Long-chain acid anion (R04311, EC 2.5.1.26). Catalysed by alkyldihydroxyacetonephosphate synthase: Agps (134744389).
* 1-Alkyl-2-acetyl-sn-glycerol <=> 2-Acetyl-1-alkyl-sn-glycero-3-phosphocholine. CDP-choline + 1-Alkyl-2-acetyl-sn-glycerol <=> CMP + 2-Acetyl-1-alkyl-sn-glycero-3-phosphocholine (R04321, EC 2.7.8.2). Catalysed by choline/ethanolamine phosphotransferase: bbc.
* 2-Acetyl-1-alkyl-sn-glycero-3-phosphocholine <=> 1-Organyl-2-lyso-sn-glycero-3-phosphocholine. Acetyl-CoA + 1-Organyl-2-lyso-sn-glycero-3-phosphocholine <=> CoA + 2-Acetyl-1-alkyl-sn-glycero-3-phosphocholine (R03437, EC 2.3.1.67). Catalysed by lysophosphatidylcholine acyltransferase / lyso-PAF acetyltransferase: LPCAT (134745623).
* 1-Organyl-2-lyso-sn-glycero-3-phosphocholine <=> 1-Radyl-2-acyl-sn-glycero-3-phosphocholine. Acyl-CoA + 1-Organyl-2-lyso-sn-glycero-3-phosphocholine <=> CoA + 1-Radyl-2-acyl-sn-glycero-3-phosphocholine (R03438, EC 2.3.1.23). Catalysed by lysophosphatidylcholine acyltransferase / lyso-PAF acetyltransferase: LPCAT.
* 1-Organyl-2-lyso-sn-glycero-3-phosphocholine <=> 1-Radyl-2-acyl-sn-glycero-3-phosphocholine. 1-Radyl-2-acyl-sn-glycero-3-phosphocholine + H2O <=> 1-Organyl-2-lyso-sn-glycero-3-phosphocholine + Carboxylate (R07387, EC 3.1.1.4). Catalysed by secretory phospholipase A2: GXIVsPLA2, 134746837, 134750413, 134752300, 134755371; phospholipase B1, membrane-associated: 134743478; calcium-independent phospholipase A2: 134745656, iPLA2-VIA.
* 2-Acetyl-1-alkyl-sn-glycero-3-phosphocholine <=> 1-Organyl-2-lyso-sn-glycero-3-phosphocholine. 2-Acetyl-1-alkyl-sn-glycero-3-phosphocholine + H2O <=> 1-Organyl-2-lyso-sn-glycero-3-phosphocholine + Acetate (R04452, EC 3.1.1.47). Catalysed by platelet-activating factor acetylhydrolase IB subunit alpha: Lis-1 (134746193); platelet-activating factor acetylhydrolase IB subunit beta/gamma: Paf-AHalpha (134740664).
* 1,2-Diacyl-sn-glycerol <=> Phosphatidate. ATP + 1,2-Diacyl-sn-glycerol <=> ADP + Phosphatidate (R02240, EC 2.7.1.107). Catalysed by diacylglycerol kinase (ATP): rdgA (134741613), Dgkepsilon (134744153), Dgk (134752804), 134754152, 134755335.
* N-Acetyl-D-glucosamine 6-phosphate <=> D-Glucosamine 6-phosphate. N-Acetyl-D-glucosamine 6-phosphate + H2O <=> D-Glucosamine 6-phosphate + Acetate (R02059, EC 3.5.1.25). Catalysed by N-acetylglucosamine-6-phosphate deacetylase: 134741585.
* cis-4-Hydroxy-D-proline <=> 1-Pyrroline-4-hydroxy-2-carboxylate. cis-4-Hydroxy-D-proline + Oxygen <=> 1-Pyrroline-4-hydroxy-2-carboxylate + Hydrogen peroxide (R04221, EC 1.4.3.3). Catalysed by D-amino-acid oxidase: Daao2.
* 3-(Methylthio)propanoate <=> 1,2-Dihydroxy-5-(methylthio)pent-1-en-3-one. 1,2-Dihydroxy-5-(methylthio)pent-1-en-3-one + Oxygen <=> 3-(Methylthio)propanoate + Formate + CO (R07363, EC 1.13.11.53). Catalysed by 1,2-dihydroxy-3-keto-5-methylthiopentene dioxygenase: Adi1.
* Phytic acid <=> 1-Diphosinositol pentakisphosphate. ATP + Phytic acid <=> ADP + 1-Diphosinositol pentakisphosphate (R05799, EC 2.7.4.24). Catalysed by inositol-hexakisphosphate/diphosphoinositol-pentakisphosphate 1-kinase: l(1)G0196 (134742354).
* 1-Diphosinositol pentakisphosphate <=> 1D-myo-Inositol 1,5-bis(diphosphate) 2,3,4,6-tetrakisphosphate. ATP + 1-Diphosinositol pentakisphosphate <=> ADP + 1D-myo-Inositol 1,5-bis(diphosphate) 2,3,4,6-tetrakisphosphate (R10548, EC 2.7.4.21). Catalysed by inositol-hexakisphosphate 5-kinase: Ip6k (134746188).
* Phytic acid <=> 5-PP-InsP5. ATP + Phytic acid <=> ADP + 5-PP-InsP5 (R09087, EC 2.7.4.21). Catalysed by inositol-hexakisphosphate 5-kinase: Ip6k.
* 5-PP-InsP5 <=> 1D-myo-Inositol 1,5-bis(diphosphate) 2,3,4,6-tetrakisphosphate. ATP + 5-PP-InsP5 <=> ADP + 1D-myo-Inositol 1,5-bis(diphosphate) 2,3,4,6-tetrakisphosphate (R08964, EC 2.7.4.24). Catalysed by inositol-hexakisphosphate/diphosphoinositol-pentakisphosphate 1-kinase: l(1)G0196.
* 1-Acylglycerol <=> 1-Acyl-sn-glycerol 3-phosphate. ATP + 1-Acylglycerol <=> ADP + 1-Acyl-sn-glycerol 3-phosphate (R02757, EC 2.7.1.94). Catalysed by acylglycerol kinase: Mulk (134746275).
* 1-Acylglycerol <=> 1,2-Diacyl-sn-glycerol. Acyl-CoA + 1-Acylglycerol <=> CoA + 1,2-Diacyl-sn-glycerol (R03755, EC 2.3.1.22). Catalysed by 2-acylglycerol O-acyltransferase 2: 134743675.
* 1-Acylglycerol <=> 1,2-Diacyl-sn-glycerol. 2,3-Dehydroacyl-CoA + 1-Acylglycerol <=> CoA + 1,2-Diacyl-sn-glycerol (R03756, EC 2.3.1.22). Catalysed by 2-acylglycerol O-acyltransferase 2: 134743675.
* Globotriaosylceramide <=> Globoside. H2O + Globoside <=> N-Acetyl-D-galactosamine + Globotriaosylceramide (R05963, EC 3.2.1.52). Catalysed by hexosaminidase: Hexo1, Hexo2, 134749756, 134755644.
* Globoside <=> IV4-alpha-Gal-Gb4Cer. UDP-D-galactose + Globoside <=> UDP + IV4-alpha-Gal-Gb4Cer (R11376, EC 2.4.1.228). Catalysed by lactosylceramide 4-alpha-galactosyltransferase: 134743965, 134744472.
* NORint <=> NOR2 antigen. UDP-D-galactose + NORint <=> UDP + NOR2 antigen (R11377, EC 2.4.1.228). Catalysed by lactosylceramide 4-alpha-galactosyltransferase: 134743965, 134744472.
* GM2 <=> GM1. GM1 + H2O <=> GM2 + D-Galactose (R06010, EC 3.2.1.23). Catalysed by beta-galactosidase: 134742101.
* GM3 <=> GM2. GM2 + H2O <=> GM3 + N-Acetyl-D-galactosamine (R06004, EC 3.2.1.52). Catalysed by hexosaminidase: Hexo1, Hexo2, 134749756, 134755644.
* Phosphatidylethanolamine <=> Phosphatidate. Phosphatidylethanolamine + H2O <=> Ethanolamine + Phosphatidate (R02051, EC 3.1.4.4). Catalysed by phospholipase D1/2: Pld; phospholipase D3/4: 134744579.
* CDP-diacylglycerol <=> Phosphatidylglycerophosphate. CDP-diacylglycerol + sn-Glycerol 3-phosphate <=> CMP + Phosphatidylglycerophosphate (R01801, EC 2.7.8.5). Catalysed by CDP-diacylglycerol---glycerol-3-phosphate 3-phosphatidyltransferase: PGS1 (134744315).
* CDP-diacylglycerol + Phosphatidylglycerol <=> Cardiolipin. Phosphatidylglycerol + CDP-diacylglycerol <=> Cardiolipin + CMP (R02030, EC 2.7.8.41). Catalysed by cardiolipin synthase (CMP-forming): CLS (134748143).
* D-Glucose 6-phosphate <=> D-Glucose. ATP + D-Glucose <=> ADP + D-Glucose 6-phosphate (R00299, EC 2.7.1.1). Catalysed by hexokinase: Hex-A, 134751371.
* D-Glucose 6-phosphate <=> D-Glucose. D-Glucose 6-phosphate + H2O <=> D-Glucose + Orthophosphate (R00303, EC 3.1.3.9). Catalysed by glucose-6-phosphatase: G6P.
* D-Glucose 6-phosphate <=> D-Fructose 6-phosphate (R00771, EC 5.3.1.9). Catalysed by glucose-6-phosphate isomerase: Pgi.
* D-Glucose 6-phosphate <=> 1D-myo-Inositol 3-phosphate (R07324, EC 5.5.1.4). Catalysed by myo-inositol-1-phosphate synthase: Inos (134746851).
* D-Ornithine <=> 5-Amino-2-oxopentanoic acid. D-Ornithine + H2O + Oxygen <=> 5-Amino-2-oxopentanoic acid + Ammonia + Hydrogen peroxide (R02457, EC 1.4.3.3). Catalysed by D-amino-acid oxidase: Daao2.
* Lactosylceramide <=> Glucosylceramide. Lactosylceramide + H2O <=> Glucosylceramide + D-Galactose (R03355, EC 3.2.1.23). Catalysed by beta-galactosidase: 134742101.
* Lactosylceramide sulfate <=> Gangliotriaosylceramide-II3 sulfate. Gangliotriaosylceramide-II3 sulfate + H2O <=> Lactosylceramide sulfate + N-Acetyl-D-galactosamine (R12963, EC 3.2.1.52). Catalysed by hexosaminidase: Hexo1, Hexo2, 134749756, 134755644.
* Glutathione <=> Cys-Gly. Glutathione + H2O <=> Cys-Gly + L-Glutamate (R00494, EC 3.4.19.13). Catalysed by gamma-glutamyltranspeptidase / glutathione hydrolase: 134740824; gamma-glutamyltranspeptidase / glutathione hydrolase / leukotriene-C4 hydrolase: 134746039, 134746183.
* Cys-Gly <=> Glycine + L-Cysteine. Cys-Gly + H2O <=> L-Cysteine + Glycine (R00899, EC 3.4.11.1, 3.4.11.2). Catalysed by leucyl aminopeptidase: 134750799, Dip-B (134753130); aminopeptidase N: Apn1 (134743707), Apn4 (134743708), 134743710, 134743796, Apn2 (134743797), 134743799, 134750476; cytosol aminopeptidase: 134744968, S-Lap (134754290).
* Glutathione <=> (5-L-Glutamyl)-L-amino acid. Glutathione + L-Amino acid <=> Cys-Gly + (5-L-Glutamyl)-L-amino acid (R01262, EC 2.3.2.2). Catalysed by gamma-glutamyltranspeptidase / glutathione hydrolase: 134740824; gamma-glutamyltranspeptidase / glutathione hydrolase / leukotriene-C4 hydrolase: 134746039, 134746183.
* (5-L-Glutamyl)-L-amino acid <=> 5-Oxoproline. (5-L-Glutamyl)-L-amino acid <=> 5-Oxoproline + L-Amino acid (R03749, EC 4.3.2.9). Catalysed by gamma-glutamylcyclotransferase: 134756198, 134756268, 134756272.
* Glutathione <=> R-S-Glutathione. RX + Glutathione <=> Halide + R-S-Glutathione (R03522, EC 2.5.1.18). Catalysed by glutathione S-transferase: 134741721, 134742524, 134742916, 134742917, 134745170, GSTo1 (134745175), GSTt1 (134746232), GSTe6 (134748736), 134749278, 134749308, 134749697, gfzf (134750128), 134750405, GSTo3 (134752173), GSTd1 (134752624), 134753228, 134753249, 134755452; prostaglandin-H2 D-isomerase / glutathione transferase: 134746509, 134746510, 134746527, 134755478.
* R-S-Glutathione <=> R-S-Cysteinylglycine. R-S-Glutathione + H2O <=> R-S-Cysteinylglycine + L-Glutamate (R03916, EC 2.3.2.2). Catalysed by gamma-glutamyltranspeptidase / glutathione hydrolase: 134740824; gamma-glutamyltranspeptidase / glutathione hydrolase / leukotriene-C4 hydrolase: 134746039, 134746183.
* R-S-Cysteinylglycine <=> S-Substituted L-cysteine. R-S-Cysteinylglycine + H2O <=> S-Substituted L-cysteine + Glycine (R04951, EC 3.4.11.1, 3.4.11.2). Catalysed by leucyl aminopeptidase: 134750799, Dip-B; aminopeptidase N: Apn1, Apn4, 134743710, 134743796, Apn2, 134743799, 134750476; cytosol aminopeptidase: 134744968, S-Lap.
* Glutathione <=> 5-Oxoproline + Cys-Gly. Glutathione <=> Cys-Gly + 5-Oxoproline (R11861, EC 4.3.2.7). Catalysed by glutathione-specific gamma-glutamylcyclotransferase: 134740468, 134741095.
* Glutathione disulfide <=> Glutathione. Insulin + 2 Glutathione <=> Reduced insulin + Glutathione disulfide (R02824, EC 1.8.4.2). Catalysed by protein-disulfide reductase (glutathione): 134755208.
* Glutathione disulfide <=> Glutathione. Protein dithiol + Glutathione disulfide <=> Protein disulfide + 2 Glutathione (R03915, EC 1.8.4.2). Catalysed by protein-disulfide reductase (glutathione): 134755208.
* Glutathione disulfide <=> Glutathione. 2 Glutathione + ROOH <=> Glutathione disulfide + H2O + ROH (R12578, EC 1.11.1.27). Catalysed by peroxiredoxin 6: Prx6a.
* Paragloboside <=> IV4Gala-nLc4-Cer. UDP-D-galactose + Paragloboside <=> UDP + IV4Gala-nLc4-Cer (R11375, EC 2.4.1.228). Catalysed by lactosylceramide 4-alpha-galactosyltransferase: 134743965, 134744472.
* Dolichyl diphosphate <=> Dolichyl phosphate. Dolichyl diphosphate + H2O <=> Dolichyl phosphate + Orthophosphate (R01004, EC 3.6.1.43). Catalysed by dolichyldiphosphatase: 134741014.
* Peptide <=> L-Proline. Peptide + H2O <=> L-Proline + Peptide (R00135, EC 3.4.11.5). Catalysed by cytosol aminopeptidase: 134744968, S-Lap.
* Pyridoxal <=> Pyridoxal phosphate. Pyridoxal phosphate + H2O <=> Pyridoxal + Orthophosphate (R00173, EC 3.1.3.74). Catalysed by pyridoxal phosphate phosphatase PHOSPHO2: 134752169.
* L-Asparagine <=> L-Aspartate. L-Asparagine + H2O <=> L-Aspartate + Ammonia (R00485, EC 3.5.1.1). Catalysed by L-asparaginase / beta-aspartyl-peptidase: 134744309.
* L-Asparagine <=> L-Aspartate. ATP + L-Aspartate + L-Glutamine + H2O <=> AMP + Diphosphate + L-Asparagine + L-Glutamate (R00578, EC 6.3.5.4). Catalysed by asparagine synthase (glutamine-hydrolysing): AsnS (134745006).
* IDP <=> IMP. IDP + H2O <=> IMP + Orthophosphate (R00961, EC 3.6.1.6). Catalysed by ectonucleoside triphosphate diphosphohydrolase 5/6: NTPase; soluble calcium-activated nucleotidase 1: 134744403.
* ITP <=> IMP. ITP + H2O <=> IMP + Diphosphate (R00720, EC 3.6.1.66). Catalysed by XTP/dITP diphosphohydrolase: 134740541.
* ITP <=> IDP. ATP + IDP <=> ADP + ITP (R00722, EC 2.7.4.6). Catalysed by nucleoside-diphosphate kinase: 134746405, awd, nmdyn-D7, 134756205.
* Ethanol <=> Acetaldehyde. Ethanol + NADP+ <=> Acetaldehyde + NADPH + H+ (R00746, EC 1.1.1.2). Catalysed by alcohol dehydrogenase (NADP+): 134748434.
* Ethanol <=> Acetaldehyde. Ethanol + NAD+ <=> Acetaldehyde + NADH + H+ (R00754, EC 1.1.1.1). Catalysed by S-(hydroxymethyl)glutathione dehydrogenase / alcohol dehydrogenase: Fdh.
* D-Sorbitol <=> D-Fructose. D-Sorbitol + NAD+ <=> D-Fructose + NADH + H+ (R00875, EC 1.1.1.14). Catalysed by L-iditol 2-dehydrogenase: 134748750, 134748885, 134749103.
* P1,P4-Bis(5'-uridyl) tetraphosphate <=> UTP. P1,P4-Bis(5'-uridyl) tetraphosphate + H2O <=> UTP + UMP (R00969, EC 3.6.1.17). Catalysed by bis(5'-nucleosidyl)-tetraphosphatase: Apf.
* Dolichyl phosphate D-mannose <=> GDP-mannose + Dolichyl phosphate. GDP-mannose + Dolichyl phosphate <=> GDP + Dolichyl phosphate D-mannose (R01009, EC 2.4.1.83). Catalysed by dolichol-phosphate mannosyltransferase: Dpm1 (134750940).
* D-Ribose <=> D-Ribose 5-phosphate. ATP + D-Ribose <=> ADP + D-Ribose 5-phosphate (R01051, EC 2.7.1.15). Catalysed by ribokinase: 134747973.
* ADP-ribose <=> D-Ribose 5-phosphate. ADP-ribose + H2O <=> AMP + D-Ribose 5-phosphate (R01054, EC 3.6.1.13). Catalysed by ADP-ribose diphosphatase: 134746139.
* Histamine <=> L-Histidine. L-Histidine <=> Histamine + CO2 (R01167, EC 4.1.1.22). Catalysed by histidine decarboxylase: Hdc (134752957).
* P1,P4-Bis(5'-guanosyl) tetraphosphate <=> GTP. P1,P4-Bis(5'-guanosyl) tetraphosphate + H2O <=> GTP + GMP (R01232, EC 3.6.1.17). Catalysed by bis(5'-nucleosidyl)-tetraphosphatase: Apf.
* 2-Oxosuccinamate <=> Oxaloacetate. 2-Oxosuccinamate + H2O <=> Oxaloacetate + Ammonia (R00348, EC 3.5.1.3). Catalysed by omega-amidase: 134748751.
* Acyl-[acyl-carrier protein] <=> trans-2,3-Dehydroacyl-[acyl-carrier protein]. Acyl-[acyl-carrier protein] + NADP+ <=> trans-2,3-Dehydroacyl-[acyl-carrier protein] + NADPH + H+ (R01404, EC 1.3.1.-). Catalysed by fatty acid synthase, animal type: 134741298, FASN1, 134747784, 134748511, 134749886, 134749887, FASN3, 134755633; mitochondrial enoyl-[acyl-carrier protein] reductase / trans-2-enoyl-CoA reductase: 134746600.
* D-Xylose <=> D-Xylonolactone. D-Xylose + NADP+ <=> D-Xylonolactone + NADPH + H+ (R01430, EC 1.1.1.179). Catalysed by dihydrodiol dehydrogenase / D-xylose 1-dehydrogenase (NADP): 134747120, 134755700.
* D-Xylose <=> Xylitol. Xylitol + NADP+ <=> D-Xylose + NADPH + H+ (R01431, EC 1.1.1.21). Catalysed by aldehyde reductase: 134752012, 134752014.
* D-Xylose <=> D-Xylulose (R01432, EC 5.3.1.5). Catalysed by xylose isomerase: 134745661.
* Deoxycytidine <=> dCMP. dCMP + H2O <=> Deoxycytidine + Orthophosphate (R01664, EC 3.1.3.5, 3.1.3.89). Catalysed by 5'-nucleotidase: Nt5b, 134750922; 5'-deoxynucleotidase: 134755727.
* Deoxycytidine <=> dCMP. ATP + Deoxycytidine <=> ADP + dCMP (R01666, EC 2.7.1.145). Catalysed by deoxynucleoside kinase: 134744489, 134756081.
* Pyridoxal <=> Pyridoxamine. Pyridoxamine + H2O + Oxygen <=> Pyridoxal + Ammonia + Hydrogen peroxide (R01710, EC 1.4.3.5). Catalysed by pyridoxamine 5'-phosphate oxidase: 134745947, 134745950.
* Pyridoxal <=> Pyridoxine. Pyridoxine + Oxygen <=> Pyridoxal + Hydrogen peroxide (R01711, EC 1.4.3.5). Catalysed by pyridoxamine 5'-phosphate oxidase: 134745947, 134745950.
* (R)-S-Lactoylglutathione <=> (R)-Lactate. (R)-S-Lactoylglutathione + H2O <=> Glutathione + (R)-Lactate (R01736, EC 3.1.2.6). Catalysed by hydroxyacylglutathione hydrolase: tzn (134744407).
* D-Sorbitol <=> alpha-D-Glucose. D-Sorbitol + NADP+ <=> alpha-D-Glucose + NADPH + H+ (R01787, EC 1.1.1.21). Catalysed by aldehyde reductase: 134752012, 134752014.
* Sedoheptulose <=> Sedoheptulose 7-phosphate. ATP + Sedoheptulose <=> ADP + Sedoheptulose 7-phosphate (R01844, EC 2.7.1.14). Catalysed by sedoheptulokinase: 134746454.
* D-Glucosamine <=> D-Glucosamine 6-phosphate. ATP + D-Glucosamine <=> ADP + D-Glucosamine 6-phosphate (R01961, EC 2.7.1.1). Catalysed by hexokinase: Hex-A, 134751371.
* Imidazole-4-acetaldehyde <=> Imidazole-4-acetate. Imidazole-4-acetaldehyde + NAD+ + H2O <=> Imidazole-4-acetate + NADH + H+ (R04065, EC 1.2.1.3). Catalysed by aldehyde dehydrogenase (NAD+): 134742642, 134742653, 134743607, 134743608, 134743609, 134743610, Aldh, Aldh-III; aldehyde dehydrogenase family 7 member A1: Aldh7A1.
* N-Methylhistamine <=> Methylimidazole acetaldehyde. N-Methylhistamine + H2O + Oxygen <=> Methylimidazole acetaldehyde + Ammonia + Hydrogen peroxide (R04674, EC 1.4.3.4). Catalysed by monoamine oxidase: shps.
* 5alpha-Pregnane-3,20-dione <=> Progesterone. 5alpha-Pregnane-3,20-dione + NADP+ <=> Progesterone + NADPH + H+ (R02208, EC 1.3.1.22). Catalysed by 3-oxo-5-alpha-steroid 4-dehydrogenase 3 / polyprenol reductase: 134741846.
* Arachidonate <=> Phosphatidylcholine. Phosphatidylcholine + H2O <=> 1-Acyl-sn-glycero-3-phosphocholine + Arachidonate (R01317, EC 3.1.1.4). Catalysed by secretory phospholipase A2: GXIVsPLA2, 134746837, 134750413, 134752300, 134755371; phospholipase B1, membrane-associated: 134743478; calcium-independent phospholipase A2: 134745656, iPLA2-VIA.
* Prostaglandin D2 <=> Prostaglandin H2. Prostaglandin H2 <=> Prostaglandin D2 (R02266, EC 5.3.99.2). Catalysed by prostaglandin-H2 D-isomerase / glutathione transferase: 134746509, 134746510, 134746527, 134755478.
* Nicotinamide-beta-riboside <=> Nicotinamide. Nicotinamide-beta-riboside + Orthophosphate <=> Nicotinamide + alpha-D-Ribose 1-phosphate (R02294, EC 2.4.2.1). Catalysed by purine-nucleoside phosphorylase: 134745497.
* Nicotinamide-beta-riboside <=> Nicotinamide D-ribonucleotide. Nicotinamide D-ribonucleotide + H2O <=> Nicotinamide-beta-riboside + Orthophosphate (R02323, EC 3.1.3.5). Catalysed by 5'-nucleotidase: Nt5b, 134750922.
* Nicotinamide D-ribonucleotide <=> NAD+. ATP + Nicotinamide D-ribonucleotide <=> Diphosphate + NAD+ (R00137, EC 2.7.7.1, 2.7.7.18). Catalysed by nicotinamide mononucleotide adenylyltransferase: Nmnat.
* Nicotinamide-beta-riboside <=> Nicotinamide D-ribonucleotide. ATP + Nicotinamide-beta-riboside <=> ADP + Nicotinamide D-ribonucleotide (R02324, EC 2.7.1.22). Catalysed by nicotinamide/nicotinate riboside kinase: 134753116.
* Bilirubin <=> Bilirubin beta-diglucuronide. 2 UDP-glucuronate + Bilirubin <=> 2 UDP + Bilirubin beta-diglucuronide (R02389, EC 2.4.1.17). Catalysed by glucuronosyltransferase: 134742180, 134743957, 134743958, 134744274, 134745578, 134745579, 134745580, 134745619, 134745621, 134745622, 134746020, 134746082, UGT46A2, 134746198, 134746289, 134747837, 134747838, UGT44A1, 134747928, 134747929, Ugt2, UGT47A1, 134748903, 134748904, 134748910, 134750679, 134750793, UGT41A1, 134755481, 134755748, 134755757.
* Bilirubin <=> Biliverdin. Bilirubin + NAD+ <=> Biliverdin + NADH + H+ (R02391, EC 1.3.1.24). Catalysed by biliverdin reductase / flavin reductase: 134748197.
* Bilirubin <=> Biliverdin. Bilirubin + NADP+ <=> Biliverdin + NADPH + H+ (R02393, EC 1.3.1.24). Catalysed by biliverdin reductase / flavin reductase: 134748197.
* Cysteamine <=> Hypotaurine. Cysteamine + Oxygen <=> Hypotaurine (R02467, EC 1.13.11.19). Catalysed by cysteamine dioxygenase: 134750542.
* Deoxycytidine <=> Deoxyuridine. Deoxycytidine + H2O <=> Deoxyuridine + Ammonia (R02485, EC 3.5.4.5). Catalysed by cytidine deaminase: 134746515.
* Deoxyuridine <=> dUMP. ATP + Deoxyuridine <=> ADP + dUMP (R02099, EC 2.7.1.145). Catalysed by deoxynucleoside kinase: 134744489, 134756081.
* Deoxyuridine <=> dUMP. dUMP + H2O <=> Deoxyuridine + Orthophosphate (R02102, EC 3.1.3.5, 3.1.3.89). Catalysed by 5'-nucleotidase: Nt5b, 134750922; 5'-deoxynucleotidase: 134755727.
* Deoxyuridine <=> Uracil. Deoxyuridine + Orthophosphate <=> Uracil + 2-Deoxy-D-ribose 1-phosphate (R02484, EC 2.4.2.3, 2.4.2.1). Catalysed by uridine phosphorylase: 134744301, 134754213; purine-nucleoside phosphorylase: 134745497.
* Cinnamoyl-CoA <=> trans-Cinnamate. ATP + trans-Cinnamate + CoA <=> AMP + Diphosphate + Cinnamoyl-CoA (R02255, EC 6.2.1.12). Catalysed by 4-coumarate--CoA ligase: 134743349, 134747764, 134747765, 134747766, 134747767, 134747768, 134747980, 134748293, 134748562, 134749868, 134749994, 134750018, 134750030, 134750120, 134750121, 134750190, 134750319, 134750362, 134750364, 134750939, 134751275, 134752506, 134752507, 134752822, 134752923, 134755164, 134755815.
* (R)-Lactaldehyde <=> Methylglyoxal. (R)-Lactaldehyde + NAD+ <=> Methylglyoxal + NADH + H+ (R02527, EC 1.1.1.79). Catalysed by glyoxylate/hydroxypyruvate reductase: 134746440, 134746493, 134746958.
* (R)-S-Lactoylglutathione <=> Methylglyoxal. (R)-S-Lactoylglutathione <=> Glutathione + Methylglyoxal (R02530, EC 4.4.1.5). Catalysed by lactoylglutathione lyase: Glo1 (134752177).
* Prostaglandin F2alpha <=> Prostaglandin E2. Prostaglandin F2alpha + NADP+ <=> Prostaglandin E2 + NADPH + H+ (R02581, EC 1.1.1.184, 1.1.1.189). Catalysed by carbonyl reductase 1: 134740658, 134742576, 134745028, 134750870, 134751074, 134751174, 134751175, 134751232, 134751547, 134751586.
* Prostaglandin E2 <=> Prostaglandin H2. Prostaglandin H2 <=> Prostaglandin E2 (R02265, EC 5.3.99.3). Catalysed by microsomal prostaglandin-E synthase 2: Su(P) (134753866); cytosolic prostaglandin-E synthase: 134750470, 134754949.
* N-Trimethyl-2-aminoethylphosphonate <=> CMP-N-trimethyl-2-aminoethylphosphonate. CTP + N-Trimethyl-2-aminoethylphosphonate <=> Diphosphate + CMP-N-trimethyl-2-aminoethylphosphonate (R02590, EC 2.7.7.15). Catalysed by choline-phosphate cytidylyltransferase: 134754883, 134754886.
* CMP-N-trimethyl-2-aminoethylphosphonate <=> Diacylglyceryl-N-trimethyl-2-aminoethylphosphonate. CMP-N-trimethyl-2-aminoethylphosphonate + 1,2-Diacyl-sn-glycerol <=> CMP + Diacylglyceryl-N-trimethyl-2-aminoethylphosphonate (R04922, EC 2.7.8.2). Catalysed by choline/ethanolamine phosphotransferase: bbc.
* beta-D-Fructose 2,6-bisphosphate <=> beta-D-Fructose 6-phosphate. beta-D-Fructose 2,6-bisphosphate + H2O <=> beta-D-Fructose 6-phosphate + Orthophosphate (R02731, EC 3.1.3.46). Catalysed by 6-phosphofructo-2-kinase / fructose-2,6-biphosphatase 3: 134746788.
* beta-D-Fructose 6-phosphate <=> alpha-D-Glucose 6-phosphate. alpha-D-Glucose 6-phosphate <=> beta-D-Fructose 6-phosphate (R02740, EC 5.3.1.9). Catalysed by glucose-6-phosphate isomerase: Pgi.
* 2-Deoxy-D-ribose 1-phosphate <=> 2-Deoxy-D-ribose 5-phosphate (R02749, EC 5.4.2.7). Catalysed by phosphoglucomutase / phosphopentomutase: Pgm2a.
* 2-Deoxy-D-ribose 5-phosphate <=> D-Glyceraldehyde 3-phosphate. 2-Deoxy-D-ribose 5-phosphate <=> D-Glyceraldehyde 3-phosphate + Acetaldehyde (R01066, EC 4.1.2.4). Catalysed by deoxyribose-phosphate aldolase: Dera (134743203).
* 2-Deoxy-D-ribose 5-phosphate <=> Deoxyribose. 2-Deoxy-D-ribose 5-phosphate + ADP <=> Deoxyribose + ATP (R02750, EC 2.7.1.15). Catalysed by ribokinase: 134747973.
* P1,P4-Bis(5'-xanthosyl) tetraphosphate <=> XTP. P1,P4-Bis(5'-xanthosyl) tetraphosphate + H2O <=> XTP + Xanthosine 5'-phosphate (R02805, EC 3.6.1.17). Catalysed by bis(5'-nucleosidyl)-tetraphosphatase: Apf.
* XTP <=> Xanthosine 5'-phosphate. XTP + H2O <=> Xanthosine 5'-phosphate + Diphosphate (R02720, EC 3.6.1.66). Catalysed by XTP/dITP diphosphohydrolase: 134740541.
* 5-Hydroxyindoleacetaldehyde <=> Serotonin. Serotonin + H2O + Oxygen <=> 5-Hydroxyindoleacetaldehyde + Ammonia + Hydrogen peroxide (R02908, EC 1.4.3.4). Catalysed by monoamine oxidase: shps.
* Pantetheine <=> Pantetheine 4'-phosphate. ATP + Pantetheine <=> ADP + Pantetheine 4'-phosphate (R02971, EC 2.7.1.33). Catalysed by type II pantothenate kinase: fbl, 134755069.
* Leukotriene B4 <=> Leukotriene A4. Leukotriene A4 + H2O <=> Leukotriene B4 (R03057, EC 3.3.2.6). Catalysed by leukotriene-A4 hydrolase: 134749211.
* 3-Mercaptolactate <=> Mercaptopyruvate. 3-Mercaptolactate + NAD+ <=> Mercaptopyruvate + NADH + H+ (R03104, EC 1.1.1.27). Catalysed by L-lactate dehydrogenase: Ldh.
* 4-Trimethylammoniobutanal <=> 4-Trimethylammoniobutanoate. 4-Trimethylammoniobutanal + NAD+ + H2O <=> 4-Trimethylammoniobutanoate + NADH + H+ (R03283, EC 1.2.1.3). Catalysed by aldehyde dehydrogenase (NAD+): 134742642, 134742653, 134743607, 134743608, 134743609, 134743610, Aldh, Aldh-III; aldehyde dehydrogenase family 7 member A1: Aldh7A1.
* 4-Trimethylammoniobutanoate <=> Carnitine. 4-Trimethylammoniobutanoate + 2-Oxoglutarate + Oxygen <=> Carnitine + Succinate + CO2 (R02397, EC 1.14.11.1). Catalysed by gamma-butyrobetaine dioxygenase: 134755625.
* Pseudouridine <=> Pseudouridine 5'-phosphate. ATP + Pseudouridine <=> ADP + Pseudouridine 5'-phosphate (R03315, EC 2.7.1.83). Catalysed by pseudouridylate synthase / pseudouridine kinase: 134754840.
* Protein lysine <=> Procollagen 5-hydroxy-L-lysine. Protein lysine + 2-Oxoglutarate + Oxygen <=> Procollagen 5-hydroxy-L-lysine + Succinate + CO2 (R03376, EC 1.14.11.4). Catalysed by procollagen-lysine,2-oxoglutarate 5-dioxygenase, invertebrate: Plod (134754228).
* Procollagen 5-hydroxy-L-lysine <=> 5-(D-Galactosyloxy)-L-lysine-procollagen. UDP-alpha-D-galactose + Procollagen 5-hydroxy-L-lysine <=> UDP + 5-(D-Galactosyloxy)-L-lysine-procollagen (R03380, EC 2.4.1.50). Catalysed by collagen beta-1,O-galactosyltransferase: Cap-d3 (134755252).
* 1-(1-Alkenyl)-sn-glycero-3-phosphoethanolamine <=> sn-Glycero-3-phosphoethanolamine. 1-(1-Alkenyl)-sn-glycero-3-phosphoethanolamine + H2O <=> Aldehyde + sn-Glycero-3-phosphoethanolamine (R03415, EC 3.3.2.2). Catalysed by alkenylglycerophosphocholine hydrolase: 134747319.
* N6,N6,N6-Trimethyl-L-lysine <=> (3S)-3-Hydroxy-N6,N6,N6-trimethyl-L-lysine. N6,N6,N6-Trimethyl-L-lysine + 2-Oxoglutarate + Oxygen <=> (3S)-3-Hydroxy-N6,N6,N6-trimethyl-L-lysine + Succinate + CO2 (R03451, EC 1.14.11.8). Catalysed by trimethyllysine dioxygenase: Tmlh (134741743).
* 1D-myo-Inositol 3,4,5,6-tetrakisphosphate <=> 1D-myo-Inositol 1,3,4,5,6-pentakisphosphate. ATP + 1D-myo-Inositol 3,4,5,6-tetrakisphosphate <=> ADP + 1D-myo-Inositol 1,3,4,5,6-pentakisphosphate (R03479, EC 2.7.1.134). Catalysed by inositol-1,3,4-trisphosphate 5/6-kinase / inositol-tetrakisphosphate 1-kinase: 134747993.
* Phylloquinone <=> Vitamin K1 epoxide. Phylloquinone + Oxidized dithiothreitol + H2O <=> Vitamin K1 epoxide + Dithiothreitol (R03511, EC 1.17.4.4). Catalysed by vitamin-K-epoxide reductase (warfarin-sensitive): Vkor (134746095).
* Vitamin K1 epoxide <=> Phylloquinol. Gla protein + Vitamin K1 epoxide + H2O <=> Gla protein precursor + Phylloquinol + CO2 + Oxygen (R05144, EC 4.1.1.90). Catalysed by vitamin K-dependent gamma-carboxylase: 134742744.
* 2-Hydroxyglutarate <=> 2-Oxoglutarate. 2-Hydroxyglutarate + FAD <=> 2-Oxoglutarate + FADH2 (R03534, EC 1.1.99.2). Catalysed by 2-hydroxyglutarate dehydrogenase: L2HGDH (134745442).
* Carbamate <=> Carbamoyl phosphate. ATP + Carbamate <=> ADP + Carbamoyl phosphate (R01395, EC 6.3.5.5). Catalysed by carbamoyl-phosphate synthase / aspartate carbamoyltransferase / dihydroorotase: rudimentary.
* Hydrogen selenide <=> Selenophosphoric acid. ATP + Hydrogen selenide + H2O <=> AMP + Selenophosphoric acid + Orthophosphate (R03595, EC 2.7.9.3). Catalysed by selenide, water dikinase: Sps1 (134749500).
* Linoleate <=> Phosphatidylcholine. Phosphatidylcholine + H2O <=> 1-Acyl-sn-glycero-3-phosphocholine + Linoleate (R07064, EC 3.1.1.4). Catalysed by secretory phospholipase A2: GXIVsPLA2, 134746837, 134750413, 134752300, 134755371; phospholipase B1, membrane-associated: 134743478; calcium-independent phospholipase A2: 134745656, iPLA2-VIA.
* Glutaminyl-tRNA <=> L-Glutamine. ATP + L-Glutamine + tRNA(Gln) <=> AMP + Diphosphate + Glutaminyl-tRNA (R03652, EC 6.1.1.18). Catalysed by glutaminyl-tRNA synthetase: GlnRS (134741568).
* L-Dopachrome <=> 5,6-Dihydroxyindole-2-carboxylate (R03673, EC 5.3.3.12). Catalysed by dopachrome tautomerase: Y-fb (134753108), Y-fa (134753327).
* 5,6-Dihydroxyindole <=> Indole-5,6-quinone. 2 5,6-Dihydroxyindole + Oxygen <=> 2 Indole-5,6-quinone + 2 H2O (R04884, EC 1.14.18.1). Catalysed by tyrosinase: PPO1, PPO2.
* 2-Dehydro-3-deoxy-L-fuconate <=> L-Fuconate. L-Fuconate <=> 2-Dehydro-3-deoxy-L-fuconate + H2O (R03688, EC 4.2.1.68). Catalysed by L-fuconate dehydratase: 134755768.
* Aminoacetone <=> Methylglyoxal. Aminoacetone + H2O + Oxygen <=> Methylglyoxal + Ammonia + Hydrogen peroxide (R02529, EC 1.4.3.4). Catalysed by monoamine oxidase: shps.
* Tryparedoxin <=> Tryparedoxin disulfide. 2'-Deoxyribonucleoside diphosphate + Tryparedoxin disulfide + H2O <=> Ribonucleoside diphosphate + Tryparedoxin (R08363, EC 1.17.4.1). Catalysed by ribonucleoside-diphosphate reductase subunit M1: RnrL; ribonucleoside-diphosphate reductase subunit M2: RnrS.
